# Purine metabolism - Streptococcus pneumoniae R6 (avirulent serotype 2)
KEGG pathway spr00230
Organism: Streptococcus pneumoniae R6 (avirulent serotype 2) (Prokaryotes > Bacteria > Bacilli > Streptococcus)
Genes are placed on KEGG's reference pathway by orthology. The organism may not use every step.
Class: Metabolism > Nucleotide metabolism

De novo purine biosynthesis, PRPP + glutamine => IMP (module M00048, complete in this genome)
(1) 5-Phospho-alpha-D-ribose 1-diphosphate + L-Glutamine => 5-Phosphoribosylamine. 5-Phosphoribosylamine + Diphosphate + L-Glutamate <=> L-Glutamine + 5-Phospho-alpha-D-ribose 1-diphosphate + H2O (R01072, EC 2.4.2.14). Catalysed by amidophosphoribosyltransferase: purF (spr0047).
(2) 5-Phosphoribosylamine => 5'-Phosphoribosylglycinamide. ATP + 5-Phosphoribosylamine + Glycine <=> ADP + Orthophosphate + 5'-Phosphoribosylglycinamide (R04144, EC 6.3.4.13). Catalysed by phosphoribosylamine---glycine ligase: purD (spr0052).
(3) 5'-Phosphoribosylglycinamide => 5'-Phosphoribosyl-N-formylglycinamide. 10-Formyltetrahydrofolate + 5'-Phosphoribosylglycinamide <=> Tetrahydrofolate + 5'-Phosphoribosyl-N-formylglycinamide (R04325, EC 2.1.2.2). Catalysed by phosphoribosylglycinamide formyltransferase 1: purN (spr0049).
(4) 5'-Phosphoribosyl-N-formylglycinamide => 2-(Formamido)-N1-(5'-phosphoribosyl)acetamidine. ATP + 5'-Phosphoribosyl-N-formylglycinamide + L-Glutamine + H2O <=> ADP + Orthophosphate + 2-(Formamido)-N1-(5'-phosphoribosyl)acetamidine + L-Glutamate (R04463, EC 6.3.5.3). Catalysed by phosphoribosylformylglycinamidine synthase: purL (spr0046).
(5) 2-(Formamido)-N1-(5'-phosphoribosyl)acetamidine => Aminoimidazole ribotide. ATP + 2-(Formamido)-N1-(5'-phosphoribosyl)acetamidine <=> ADP + Orthophosphate + Aminoimidazole ribotide (R04208, EC 6.3.3.1). Catalysed by phosphoribosylformylglycinamidine cyclo-ligase: purM (spr0048).
(6) Aminoimidazole ribotide => 5-Carboxyamino-1-(5-phospho-D-ribosyl)imidazole. ATP + Aminoimidazole ribotide + HCO3- <=> ADP + Orthophosphate + 5-Carboxyamino-1-(5-phospho-D-ribosyl)imidazole (R07404, EC 6.3.4.18). Catalysed by 5-(carboxyamino)imidazole ribonucleotide synthase: purK (spr0054).
(7) 5-Carboxyamino-1-(5-phospho-D-ribosyl)imidazole <=> 1-(5-Phospho-D-ribosyl)-5-amino-4-imidazolecarboxylate (R07405, EC 5.4.99.18). Catalysed by 5-(carboxyamino)imidazole ribonucleotide mutase: purE (spr0053).
(8) 1-(5-Phospho-D-ribosyl)-5-amino-4-imidazolecarboxylate <=> 1-(5'-Phosphoribosyl)-5-amino-4-(N-succinocarboxamide)-imidazole. ATP + 1-(5-Phospho-D-ribosyl)-5-amino-4-imidazolecarboxylate + L-Aspartate <=> ADP + Orthophosphate + 1-(5'-Phosphoribosyl)-5-amino-4-(N-succinocarboxamide)-imidazole (R04591, EC 6.3.2.6). Catalysed by phosphoribosylaminoimidazole-succinocarboxamide synthase: purC (spr0045).
(9) 1-(5'-Phosphoribosyl)-5-amino-4-(N-succinocarboxamide)-imidazole <=> 1-(5'-Phosphoribosyl)-5-amino-4-imidazolecarboxamide. 1-(5'-Phosphoribosyl)-5-amino-4-(N-succinocarboxamide)-imidazole <=> Fumarate + 1-(5'-Phosphoribosyl)-5-amino-4-imidazolecarboxamide (R04559, EC 4.3.2.2). Catalysed by adenylosuccinate lyase: purB (spr0056).
(10) 1-(5'-Phosphoribosyl)-5-amino-4-imidazolecarboxamide => 1-(5'-Phosphoribosyl)-5-formamido-4-imidazolecarboxamide. 10-Formyltetrahydrofolate + 1-(5'-Phosphoribosyl)-5-amino-4-imidazolecarboxamide <=> Tetrahydrofolate + 1-(5'-Phosphoribosyl)-5-formamido-4-imidazolecarboxamide (R04560, EC 2.1.2.3). Catalysed by phosphoribosylaminoimidazolecarboxamide formyltransferase / IMP cyclohydrolase: purH (spr0051).
(11) 1-(5'-Phosphoribosyl)-5-formamido-4-imidazolecarboxamide <=> IMP. IMP + H2O <=> 1-(5'-Phosphoribosyl)-5-formamido-4-imidazolecarboxamide (R01127, EC 3.5.4.10). Catalysed by phosphoribosylaminoimidazolecarboxamide formyltransferase / IMP cyclohydrolase: purH.

Guanine ribonucleotide biosynthesis, IMP => GDP,GTP (module M00050, complete in this genome)
(1) IMP => Xanthosine 5'-phosphate. IMP + NAD+ + H2O <=> Xanthosine 5'-phosphate + NADH + H+ (R01130, EC 1.1.1.205). Catalysed by IMP dehydrogenase: imdH (spr2033).
(2) Xanthosine 5'-phosphate => GMP. ATP + Xanthosine 5'-phosphate + Ammonia <=> AMP + Diphosphate + GMP (R01230, EC 6.3.5.2). Catalysed by GMP synthase (glutamine-hydrolysing): guaA (spr1300). Alternatively: ATP + Xanthosine 5'-phosphate + L-Glutamine + H2O <=> AMP + Diphosphate + GMP + L-Glutamate (R01231, EC 6.3.5.2). Catalysed by GMP synthase (glutamine-hydrolysing): guaA.
(3) GMP <=> GDP. ATP + GMP <=> ADP + GDP (R00332, EC 2.7.4.8). Catalysed by guanylate kinase: gmk (spr1583).
(4) GDP <=> GTP. ATP + GDP <=> ADP + GTP (R00330, EC 2.7.4.6). Catalysed by nucleoside-diphosphate kinase: ndk (spr1775).

Adenine ribonucleotide biosynthesis, IMP => ADP,ATP (module M00049, complete in this genome)
(1) IMP => N6-(1,2-Dicarboxyethyl)-AMP. GTP + IMP + L-Aspartate <=> GDP + Orthophosphate + N6-(1,2-Dicarboxyethyl)-AMP (R01135, EC 6.3.4.4). Catalysed by adenylosuccinate synthase: purA (spr0021).
(2) N6-(1,2-Dicarboxyethyl)-AMP => AMP. N6-(1,2-Dicarboxyethyl)-AMP <=> Fumarate + AMP (R01083, EC 4.3.2.2). Catalysed by adenylosuccinate lyase: purB.
(3) AMP <=> ADP. ATP + AMP <=> 2 ADP (R00127, EC 2.7.4.3). Catalysed by adenylate kinase: adk (spr0210).
(4) ADP <=> ATP. ATP + NDP <=> ADP + Nucleoside triphosphate (R00331, EC 2.7.4.6). Catalysed by nucleoside-diphosphate kinase: ndk.

Deoxyribonucleotide biosynthesis, ADP/GDP/CDP/UDP => dATP/dGTP/dCTP/dUTP (module M00053, complete in this genome)
(1) ADP => dADP. dADP + Thioredoxin disulfide + H2O <=> Thioredoxin + ADP (R02017, EC 1.17.4.1). Catalysed by ribonucleoside-diphosphate reductase alpha chain: nrdE (spr1065); ribonucleoside-diphosphate reductase beta chain: nrdF (spr1066).
(2) dADP <=> dATP. ATP + dADP <=> ADP + dATP (R01137, EC 2.7.4.6). Catalysed by nucleoside-diphosphate kinase: ndk.
(3) New starting compound: GDP => dGDP. dGDP + Thioredoxin disulfide + H2O <=> GDP + Thioredoxin (R02019, EC 1.17.4.1). Catalysed by ribonucleoside-diphosphate reductase alpha chain: nrdE; ribonucleoside-diphosphate reductase beta chain: nrdF.
(4) dGDP <=> dGTP. ATP + dGDP <=> ADP + dGTP (R01857, EC 2.7.4.6). Catalysed by nucleoside-diphosphate kinase: ndk.
(5) New starting compound: CDP => dCDP. dCDP + Thioredoxin disulfide + H2O <=> Thioredoxin + CDP (R02024, EC 1.17.4.1). Catalysed by ribonucleoside-diphosphate reductase alpha chain: nrdE; ribonucleoside-diphosphate reductase beta chain: nrdF.
(6) dCDP => dCTP. ATP + dCDP <=> ADP + dCTP (R02326, EC 2.7.4.6). Catalysed by nucleoside-diphosphate kinase: ndk.
(7) New starting compound: UDP => dUDP. dUDP + Thioredoxin disulfide + H2O <=> Thioredoxin + UDP (R02018, EC 1.17.4.1). Catalysed by ribonucleoside-diphosphate reductase alpha chain: nrdE; ribonucleoside-diphosphate reductase beta chain: nrdF.
(8) dUDP => dUTP. ATP + dUDP <=> ADP + dUTP (R02331, EC 2.7.4.6). Catalysed by nucleoside-diphosphate kinase: ndk.

Further reactions
* Inosine <=> Hypoxanthine. Inosine + Orthophosphate <=> Hypoxanthine + alpha-D-Ribose 1-phosphate (R01863, EC 2.4.2.1). Catalysed by purine-nucleoside phosphorylase: pnp (spr0734); purine-nucleoside phosphorylase: deoD (spr0738).
* Guanosine <=> Guanine. Guanosine + Orthophosphate <=> Guanine + alpha-D-Ribose 1-phosphate (R02147, EC 2.4.2.1). Catalysed by purine-nucleoside phosphorylase: pnp; purine-nucleoside phosphorylase: deoD.
* D-Ribose 5-phosphate => 5-Phospho-alpha-D-ribose 1-diphosphate. ATP + D-Ribose 5-phosphate <=> AMP + 5-Phospho-alpha-D-ribose 1-diphosphate (R01049, EC 2.7.6.1). Catalysed by ribose-phosphate pyrophosphokinase: prsA (spr0028), prs (spr1002).
* 1-(5'-Phosphoribosyl)-5-amino-4-imidazolecarboxamide <=> 5-Amino-4-imidazolecarboxyamide. 1-(5'-Phosphoribosyl)-5-amino-4-imidazolecarboxamide + Diphosphate <=> 5-Amino-4-imidazolecarboxyamide + 5-Phospho-alpha-D-ribose 1-diphosphate (R04378, EC 2.4.2.7). Catalysed by adenine phosphoribosyltransferase: apt (spr1435).
* Hypoxanthine => IMP. IMP + Diphosphate <=> Hypoxanthine + 5-Phospho-alpha-D-ribose 1-diphosphate (R01132, EC 2.4.2.8). Catalysed by hypoxanthine phosphoribosyltransferase: hgt (spr0011).
* Adenine <=> Deoxyadenosine. Deoxyadenosine + Orthophosphate <=> Adenine + 2-Deoxy-D-ribose 1-phosphate (R02557, EC 2.4.2.1). Catalysed by purine-nucleoside phosphorylase: pnp; purine-nucleoside phosphorylase: deoD.
* dAMP <=> dADP. ATP + dAMP <=> ADP + dADP (R01547, EC 2.7.4.3). Catalysed by adenylate kinase: adk.
* Deoxyinosine <=> Hypoxanthine. Deoxyinosine + Orthophosphate <=> Hypoxanthine + 2-Deoxy-D-ribose 1-phosphate (R02748, EC 2.4.2.1). Catalysed by purine-nucleoside phosphorylase: pnp; purine-nucleoside phosphorylase: deoD.
* AMP <=> Adenine. AMP + Diphosphate <=> Adenine + 5-Phospho-alpha-D-ribose 1-diphosphate (R00190, EC 2.4.2.7). Catalysed by adenine phosphoribosyltransferase: apt.
* Adenosine <=> Adenine. Adenosine + Orthophosphate <=> Adenine + alpha-D-Ribose 1-phosphate (R01561, EC 2.4.2.1). Catalysed by purine-nucleoside phosphorylase: pnp; purine-nucleoside phosphorylase: deoD.
* Xanthine => Xanthosine 5'-phosphate. Xanthosine 5'-phosphate + Diphosphate <=> Xanthine + 5-Phospho-alpha-D-ribose 1-diphosphate (R02142, EC 2.4.2.22, 2.4.2.8). Catalysed by hypoxanthine phosphoribosyltransferase: hgt; xanthine phosphoribosyltransferase: xpt (spr1662).
* Xanthosine <=> Xanthine. Xanthosine + Orthophosphate <=> Xanthine + alpha-D-Ribose 1-phosphate (R02297, EC 2.4.2.1). Catalysed by purine-nucleoside phosphorylase: pnp; purine-nucleoside phosphorylase: deoD.
* Carbamoyl phosphate => HCO3- + Ammonia. ATP + Ammonia + HCO3- <=> ADP + Carbamoyl phosphate + H2O (R00150, EC 2.7.2.2). Catalysed by carbamate kinase: arcC (spr1958).
* P1,P4-Bis(5'-adenosyl)tetraphosphate => ADP. P1,P4-Bis(5'-adenosyl)tetraphosphate + H2O <=> 2 ADP (R00125, EC 3.6.1.41). Catalysed by bis(5'-nucleosyl)-tetraphosphatase (symmetrical): spr1591.
* ATP => dATP. ATP + Formate <=> dATP + CO2 + H2O (R11634, EC 1.1.98.6). Catalysed by ribonucleoside-triphosphate reductase (formate): nrdD (spr0183).
* GMP => IMP. IMP + Ammonia + NADP+ <=> GMP + NADPH + H+ (R01134, EC 1.7.1.7). Catalysed by GMP reductase: guaC (spr1128).
* Guanine => GMP. GMP + Diphosphate <=> Guanine + 5-Phospho-alpha-D-ribose 1-diphosphate (R01229, EC 2.4.2.22, 2.4.2.8). Catalysed by hypoxanthine phosphoribosyltransferase: hgt; xanthine phosphoribosyltransferase: xpt.
* dGTP => dGMP. dGTP + H2O <=> dGMP + Diphosphate (R01855, EC 3.6.1.-). Catalysed by XTP/dITP diphosphohydrolase: spr1695.
* dGMP <=> dGDP. ATP + dGMP <=> ADP + dGDP (R02090, EC 2.7.4.8). Catalysed by guanylate kinase: gmk.
* N6-Succino-2-amino-2'-deoxyadenylate => dZMP. N6-Succino-2-amino-2'-deoxyadenylate <=> dZMP + Fumarate (R12851, EC 4.3.2.2). Catalysed by adenylosuccinate lyase: purB.
* dZMP => dZDP. dZMP + ATP <=> dZDP + ADP (R12852, EC 2.7.4.8). Catalysed by guanylate kinase: gmk.
* dZDP => dZTP. dZDP + ATP <=> dZTP + ADP (R12853, EC 2.7.4.6). Catalysed by nucleoside-diphosphate kinase: ndk.
* Deoxyguanosine <=> Guanine. Deoxyguanosine + Orthophosphate <=> Guanine + 2-Deoxy-D-ribose 1-phosphate (R01969, EC 2.4.2.1). Catalysed by purine-nucleoside phosphorylase: pnp; purine-nucleoside phosphorylase: deoD.
* GTP => Guanosine 3'-diphosphate 5'-triphosphate. ATP + GTP <=> AMP + Guanosine 3'-diphosphate 5'-triphosphate (R00429, EC 2.7.6.5). Catalysed by GTP diphosphokinase / guanosine-3',5'-bis(diphosphate) 3'-diphosphatase: relA (spr1487); GTP pyrophosphokinase: spr1004.
* Guanosine 3',5'-bis(diphosphate) <=> GDP. Guanosine 3',5'-bis(diphosphate) + H2O <=> GDP + Diphosphate (R00336, EC 3.1.7.2). Catalysed by GTP diphosphokinase / guanosine-3',5'-bis(diphosphate) 3'-diphosphatase: relA.
* GTP => dGTP. GTP + Formate <=> dGTP + CO2 + H2O (R11633, EC 1.1.98.6). Catalysed by ribonucleoside-triphosphate reductase (formate): nrdD.
* IDP <=> ITP. ATP + IDP <=> ADP + ITP (R00722, EC 2.7.4.6). Catalysed by nucleoside-diphosphate kinase: ndk.
* ITP => IMP. ITP + H2O <=> IMP + Diphosphate (R00720, EC 3.6.1.66). Catalysed by XTP/dITP diphosphohydrolase: spr1695.
* ADP-ribose => D-Ribose 5-phosphate. ADP-ribose + H2O <=> AMP + D-Ribose 5-phosphate (R01054, EC 3.6.1.13, 3.6.1.-). Catalysed by ADP-ribose diphosphatase: spr0892.
* alpha-D-Ribose 1-phosphate <=> D-Ribose 5-phosphate (R01057, EC 5.4.2.2, 5.4.2.7). Catalysed by phosphoglucomutase: pgm (spr1351); phosphopentomutase: deoB (spr0732).
* XTP => Xanthosine 5'-phosphate. XTP + H2O <=> Xanthosine 5'-phosphate + Diphosphate (R02720, EC 3.6.1.66). Catalysed by XTP/dITP diphosphohydrolase: spr1695.
* dIDP <=> dITP. ATP + dIDP <=> ADP + dITP (R03530, EC 2.7.4.6). Catalysed by nucleoside-diphosphate kinase: ndk.
* dITP => 2'-Deoxyinosine 5'-phosphate. dITP + H2O <=> 2'-Deoxyinosine 5'-phosphate + Diphosphate (R03531, EC 3.6.1.66). Catalysed by XTP/dITP diphosphohydrolase: spr1695.

Modules complete in this genome
* De novo purine biosynthesis, PRPP + glutamine => IMP (M00048)
* Adenine ribonucleotide biosynthesis, IMP => ADP,ATP (M00049)
* Guanine ribonucleotide biosynthesis, IMP => GDP,GTP (M00050)
* Deoxyribonucleotide biosynthesis, ADP/GDP/CDP/UDP => dATP/dGTP/dCTP/dUTP (M00053)
* PRPP biosynthesis, ribose-5P => PRPP (M00005)
